Cardiolipin Biosynthesis CL(i-12:0/i-22:0/i-20:0/a-15:0)[rac] (SMP0490730)

Organism: Homo sapiens
Category: Metabolite Pathway / Metabolic

Description
Cardiolipin (CL) is an important component of the inner mitochondrial membrane where it constitutes about 20% of the total lipid composition. It is essential for the optimal function of numerous enzymes that are involved in mitochondrial energy metabolism (Wikipedia). Cardiolipin biosynthesis occurs mainly in the mitochondria, but there also exists an alternative synthesis route for CDP-diacylglycerol that takes place in the endoplasmic reticulum. This second route may supplement this pathway. All membrane-localized enzymes are coloured dark green in the image. First, dihydroxyacetone phosphate (or glycerone phosphate) from glycolysis is used by the cytosolic enzyme glycerol-3-phosphate dehydrogenase [NAD(+)] to synthesize sn-glycerol 3-phosphate. Second, the mitochondrial outer membrane enzyme glycerol-3-phosphate acyltransferase esterifies an acyl-group to the sn-1 position of sn-glycerol 3-phosphate to form 1-acyl-sn-glycerol 3-phosphate (lysophosphatidic acid or LPA). Third, the enzyme 1-acyl-sn-glycerol-3-phosphate acyltransferase converts LPA into phosphatidic acid (PA or 1,2-diacyl-sn-glycerol 3-phosphate) by esterifying an acyl-group to the sn-2 position of the glycerol backbone. PA is then transferred to the inner mitochondrial membrane to continue cardiolipin synthesis. Fourth, magnesium-dependent phosphatidate cytidylyltransferase catalyzes the conversion of PA into CDP-diacylglycerol. Fifth, CDP-diacylglycerol--glycerol-3-phosphate 3-phosphatidyltransferase synthesizes phosphatidylglycerophosphate (PGP). Sixth, phosphatidylglycerophosphatase and protein-tyrosine phosphatase dephosphorylates PGP to form phosphatidylglycerol (PG). Last, cardiolipin synthase catalyzes the synthesis of cardiolipin by transferring a phosphatidyl group from a second CDP-diacylglycerol to PG. It requires a divalent metal cation cofactor.

Reactions among these elements
1. Dihydroxyacetone phosphate + NADH => Glycerol 3-phosphate + NAD; catalysed by Glycerol-3-phosphate dehydrogenase [NAD(+)], cytoplasmic (GPD1)
2. Isododecanoyl-CoA + Glycerol 3-phosphate => Coenzyme A + LysoPA(i-12:0/0:0); catalysed by Glycerol-3-phosphate acyltransferase (GPAM)
3. LysoPA(i-12:0/0:0) + Isodocosanoyl-CoA => PA(i-12:0/i-22:0) + Coenzyme A; catalysed by 1-Acyl-sn-glycerol-3-phosphate acyltransferase epsilon (AGPAT5)
4. Cytidine triphosphate + PA(i-12:0/i-22:0) => Pyrophosphate + CDP-DG(i-12:0/i-22:0); catalysed by Phosphatidate cytidylyltransferase 2 (CDS2)
5. CDP-DG(i-12:0/i-22:0) + Glycerol 3-phosphate => PGP(i-12:0/i-22:0) + Cytidine monophosphate; catalysed by CDP-diacylglycerol--glycerol-3-phosphate 3-phosphatidyltransferase, mitochondrial (PGS1)

Proteins
Glycerol-3-phosphate dehydrogenase [NAD(+)], cytoplasmic (GPD1, P21695); 1-Acyl-sn-glycerol-3-phosphate acyltransferase epsilon (AGPAT5, Q9NUQ2); Phosphatidate cytidylyltransferase 2 (CDS2, O95674); CDP-diacylglycerol--glycerol-3-phosphate 3-phosphatidyltransferase, mitochondrial (PGS1, Q32NB8); Phosphatidylglycerophosphatase and protein-tyrosine phosphatase 1 (PTPMT1, Q8WUK0); Cardiolipin synthase (CRLS1, Q9UJA2); Glycerol-3-phosphate acyltransferase

Genes in the diagram
GPAM

Metabolites
CDP-DG(i-12:0/i-22:0); CDP-DG(i-20:0/a-15:0); Coenzyme A; Cytidine monophosphate; Cytidine triphosphate; Dihydroxyacetone phosphate; Glycerol 3-phosphate; Hydrogen Ion; Isodocosanoyl-CoA; Isododecanoyl-CoA; LysoPA(i-12:0/0:0); NAD; NADH; PA(i-12:0/i-22:0); PG(16:0/16:0); PGP(i-12:0/i-22:0); Phosphate; Pyrophosphate; Water

References
PMID 16678169, PMID 21173190, PMID 22409430, PMID 18238778, PMID 24549054, PMID 7772607, PMID 14702039, PMID 17974005